A KEGG organism pathway
Organism: Manis javanica (Malayan pangolin) (Eukaryotes > Animals > Mammals > Pholidota)
The steps and any description are KEGG's general ones. This genome's genes are matched to them by orthology.

[Reaction sequence 1]
1) beta-D-Glucose 6-phosphate <=> D-Glucono-1,5-lactone 6-phosphate. beta-D-Glucose 6-phosphate + NADP+ <=> D-Glucono-1,5-lactone 6-phosphate + NADPH + H+ (R02736, EC 1.1.1.363, 1.1.1.49). Catalysed by glucose-6-phosphate 1-dehydrogenase: G6PD (108400818). Alternatively: beta-D-Glucose 6-phosphate + NAD+ <=> D-Glucono-1,5-lactone 6-phosphate + NADH + H+ (R10907, EC 1.1.1.363). Catalysed by glucose-6-phosphate 1-dehydrogenase: G6PD.
2) D-Glucono-1,5-lactone 6-phosphate <=> 6-Phospho-D-gluconate. D-Glucono-1,5-lactone 6-phosphate + H2O <=> 6-Phospho-D-gluconate (R02035, EC 3.1.1.31). Catalysed by 6-phosphogluconolactonase: PGLS (108386558).
3) 6-Phospho-D-gluconate <=> D-Ribulose 5-phosphate. 6-Phospho-D-gluconate + NADP+ <=> D-Ribulose 5-phosphate + CO2 + NADPH + H+ (R01528, EC 1.1.1.44). Catalysed by 6-phosphogluconate dehydrogenase: PGD (108400730). Alternatively: 6-Phospho-D-gluconate + NAD+ <=> D-Ribulose 5-phosphate + CO2 + NADH + H+ (R10221, EC 1.1.1.343). Catalysed by 6-phosphogluconate dehydrogenase: PGD.
4) D-Ribulose 5-phosphate <=> D-Xylulose 5-phosphate (R01529, EC 5.1.3.1). Catalysed by ribulose-phosphate 3-epimerase: RPE (108394311).
5) From the product of step 3: D-Ribulose 5-phosphate <=> D-Ribose 5-phosphate. D-Ribose 5-phosphate <=> D-Ribulose 5-phosphate (R01056, EC 5.3.1.6). Catalysed by ribose 5-phosphate isomerase A: RPIA (108410296).
6) D-Ribose 5-phosphate + D-Xylulose 5-phosphate <=> Sedoheptulose 7-phosphate + D-Glyceraldehyde 3-phosphate. Sedoheptulose 7-phosphate + D-Glyceraldehyde 3-phosphate <=> D-Ribose 5-phosphate + D-Xylulose 5-phosphate (R01641, EC 2.2.1.1). Catalysed by transketolase: TKT (108408292).
7) Sedoheptulose 7-phosphate + D-Glyceraldehyde 3-phosphate <=> D-Erythrose 4-phosphate + D-Fructose 6-phosphate (R08575, EC 2.2.1.2). Catalysed by transaldolase: TALDO1 (108408641).
8) D-Erythrose 4-phosphate + D-Xylulose 5-phosphate <=> D-Fructose 6-phosphate + D-Glyceraldehyde 3-phosphate. D-Fructose 6-phosphate + D-Glyceraldehyde 3-phosphate <=> D-Erythrose 4-phosphate + D-Xylulose 5-phosphate (R01067, EC 2.2.1.1). Catalysed by transketolase: TKT.
9) D-Fructose 6-phosphate <=> alpha-D-Glucose 6-phosphate. alpha-D-Glucose 6-phosphate <=> D-Fructose 6-phosphate (R13199, EC 5.3.1.9). Catalysed by glucose-6-phosphate isomerase: GPI (108402432).
10) alpha-D-Glucose 6-phosphate <=> beta-D-Glucose 6-phosphate (R02739, EC 5.3.1.9). Catalysed by glucose-6-phosphate isomerase: GPI.

[Reaction sequence 2 (genes listed for only part of it)]
1) CO2 + D-Ribulose 1,5-bisphosphate <=> 3-Phospho-D-glycerate. Reaction R00024. No gene is listed for this step.
2) 3-Phospho-D-glycerate <=> 3-Phospho-D-glyceroyl phosphate. ATP + 3-Phospho-D-glycerate <=> ADP + 3-Phospho-D-glyceroyl phosphate (R01512, EC 2.7.2.3). Catalysed by phosphoglycerate kinase: PGK2 (108396534), PGK1 (108404779).
3) 3-Phospho-D-glyceroyl phosphate <=> D-Glyceraldehyde 3-phosphate. D-Glyceraldehyde 3-phosphate + Orthophosphate + NAD+ <=> 3-Phospho-D-glyceroyl phosphate + NADH + H+ (R01061, EC 1.2.1.12). Catalysed by glyceraldehyde 3-phosphate dehydrogenase (phosphorylating): GAPDH (108387626).
4) D-Glyceraldehyde 3-phosphate <=> Glycerone phosphate (R01015, EC 5.3.1.1). Catalysed by triosephosphate isomerase (TIM): TPI1 (108389830).
5) D-Glyceraldehyde 3-phosphate + Glycerone phosphate <=> D-Fructose 1,6-bisphosphate. D-Fructose 1,6-bisphosphate <=> Glycerone phosphate + D-Glyceraldehyde 3-phosphate (R01068, EC 4.1.2.13). Catalysed by fructose-bisphosphate aldolase, class I: ALDOC (108396864), ALDOB (108397383), ALDOA (108398466).
6) D-Fructose 1,6-bisphosphate <=> D-Fructose 6-phosphate. D-Fructose 1,6-bisphosphate + H2O <=> D-Fructose 6-phosphate + Orthophosphate (R00762, EC 3.1.3.11). Catalysed by fructose-1,6-bisphosphatase I: FBP2 (108393437), FBP1 (108393438).
7) D-Fructose 6-phosphate + D-Glyceraldehyde 3-phosphate <=> D-Erythrose 4-phosphate + D-Xylulose 5-phosphate. Reaction R01067 (TKT), as in step 8 of reaction sequence 1.
8) D-Erythrose 4-phosphate + Glycerone phosphate <=> Sedoheptulose 1,7-bisphosphate. Sedoheptulose 1,7-bisphosphate <=> Glycerone phosphate + D-Erythrose 4-phosphate (R01829, EC 4.1.2.13). Catalysed by fructose-bisphosphate aldolase, class I: ALDOC, ALDOB, ALDOA.
9) From the product of step 7: D-Erythrose 4-phosphate + D-Fructose 6-phosphate <=> Sedoheptulose 7-phosphate + D-Glyceraldehyde 3-phosphate. Reaction R08575 (TALDO1), as in step 7 of reaction sequence 1.
10) From the product of step 8: Sedoheptulose 1,7-bisphosphate <=> Sedoheptulose 7-phosphate. Reaction R01845. No gene is listed for this step.
11) Sedoheptulose 7-phosphate + D-Glyceraldehyde 3-phosphate <=> D-Ribose 5-phosphate + D-Xylulose 5-phosphate. Reaction R01641 (TKT), as in step 6 of reaction sequence 1.
12) D-Ribose 5-phosphate <=> D-Ribulose 5-phosphate. Reaction R01056 (RPIA), as in step 5 of reaction sequence 1.
13) From the product of step 11: D-Xylulose 5-phosphate <=> D-Ribulose 5-phosphate. Reaction R01529 (RPE), as in step 4 of reaction sequence 1.
14) D-Ribulose 5-phosphate <=> D-Ribulose 1,5-bisphosphate. Reaction R01523. No gene is listed for this step.

[Further reactions]
* Acetyl-CoA <=> Malonyl-CoA. ATP + Acetyl-CoA + HCO3- <=> ADP + Orthophosphate + Malonyl-CoA (R00742, EC 6.4.1.2). Catalysed by acetyl-CoA carboxylase / biotin carboxylase 2: ACACB (108399878); acetyl-CoA carboxylase / biotin carboxylase 1: ACACA (108384622).
* 3-Hydroxypropionyl-CoA <=> Propenoyl-CoA. 3-Hydroxypropionyl-CoA <=> Propenoyl-CoA + H2O (R03045, EC 4.2.1.17). Catalysed by enoyl-CoA hydratase: ECHS1 (108395404); enoyl-CoA hydratase / 3-hydroxyacyl-CoA dehydrogenase / 3,2-trans-enoyl-CoA isomerase: EHHADH (108410174); enoyl-CoA hydratase / long-chain 3-hydroxyacyl-CoA dehydrogenase: HADHA (108392159).
* Propanoyl-CoA <=> (S)-Methylmalonyl-CoA. ATP + Propanoyl-CoA + HCO3- <=> ADP + Orthophosphate + (S)-Methylmalonyl-CoA (R01859, EC 6.4.1.3). Catalysed by propionyl-CoA carboxylase alpha subunit: PCCA (108410218); propionyl-CoA carboxylase beta subunit: PCCB (108389987).
* (S)-Methylmalonyl-CoA <=> (R)-Methylmalonyl-CoA. (R)-Methylmalonyl-CoA <=> (S)-Methylmalonyl-CoA (R02765, EC 5.1.99.1). Catalysed by methylmalonyl-CoA/ethylmalonyl-CoA epimerase: MCEE (108396842).
* (R)-Methylmalonyl-CoA <=> Succinyl-CoA (R00833, EC 5.4.99.2). Catalysed by methylmalonyl-CoA mutase: MMUT (108383981).
* Succinate <=> Fumarate. Quinone + Succinate <=> Hydroquinone + Fumarate (R02164, EC 1.3.5.1). Catalysed by succinate dehydrogenase (ubiquinone) flavoprotein subunit: SDHA (108399099); succinate dehydrogenase (ubiquinone) iron-sulfur subunit: SDHB (108393901); succinate dehydrogenase (ubiquinone) cytochrome b560 subunit: SDHC (108408255); succinate dehydrogenase (ubiquinone) membrane anchor subunit: SDHD (108401545).
* Fumarate <=> (S)-Malate. (S)-Malate <=> Fumarate + H2O (R01082, EC 4.2.1.2). Catalysed by fumarate hydratase, class II: FH (108386977).
* Crotonoyl-CoA <=> (S)-3-Hydroxybutanoyl-CoA. (S)-3-Hydroxybutanoyl-CoA <=> Crotonoyl-CoA + H2O (R03026, EC 4.2.1.17). Catalysed by enoyl-CoA hydratase: ECHS1; enoyl-CoA hydratase / 3-hydroxyacyl-CoA dehydrogenase / 3,2-trans-enoyl-CoA isomerase: EHHADH; enoyl-CoA hydratase / long-chain 3-hydroxyacyl-CoA dehydrogenase: HADHA.
* (S)-3-Hydroxybutanoyl-CoA <=> Acetoacetyl-CoA. (S)-3-Hydroxybutanoyl-CoA + NAD+ <=> Acetoacetyl-CoA + NADH + H+ (R01975, EC 1.1.1.35). Catalysed by 3-hydroxyacyl-CoA dehydrogenase: HADH (108405594); enoyl-CoA hydratase / 3-hydroxyacyl-CoA dehydrogenase / 3,2-trans-enoyl-CoA isomerase: EHHADH.
* Acetoacetyl-CoA <=> Acetyl-CoA. 2 Acetyl-CoA <=> CoA + Acetoacetyl-CoA (R00238, EC 2.3.1.9). Catalysed by acetyl-CoA C-acetyltransferase: ACAT1 (108388483), ACAT2 (108400571).
* Pyruvate <=> Oxaloacetate. ATP + Pyruvate + HCO3- <=> ADP + Orthophosphate + Oxaloacetate (R00344, EC 6.4.1.1). Catalysed by pyruvate carboxylase: PC (108399818).
* Oxaloacetate <=> (S)-Malate. (S)-Malate + NAD+ <=> Oxaloacetate + NADH + H+ (R00342, EC 1.1.1.37). Catalysed by malate dehydrogenase: MDH1 (108402755); malate dehydrogenase: MDH2 (108393301).
* 2-Oxoglutarate <=> Isocitrate. Isocitrate + NADP+ <=> 2-Oxoglutarate + CO2 + NADPH + H+ (R00267, EC 1.1.1.42). Catalysed by isocitrate dehydrogenase: IDH2 (108389104), IDH1 (108398905).
* Isocitrate <=> cis-Aconitate. Isocitrate <=> cis-Aconitate + H2O (R01900, EC 4.2.1.3). Catalysed by aconitate hydratase: ACO2 (108399628), ACO1 (108400803).
* cis-Aconitate <=> Citrate. Citrate <=> cis-Aconitate + H2O (R01325, EC 4.2.1.3). Catalysed by aconitate hydratase: ACO2, ACO1.
* Citrate <=> Acetyl-CoA. ATP + Citrate + CoA <=> ADP + Orthophosphate + Acetyl-CoA + Oxaloacetate (R00352, EC 2.3.3.8). Catalysed by ATP citrate (pro-S)-lyase: ACLY (108397138).
* (2S)-Ethylmalonyl-CoA <=> (2R)-Ethylmalonyl-CoA (R09979, EC 5.1.99.1). Catalysed by methylmalonyl-CoA/ethylmalonyl-CoA epimerase: MCEE.
* Oxaloacetate + Acetyl-CoA <=> Citrate. Citrate + CoA <=> Acetyl-CoA + H2O + Oxaloacetate (R00351, EC 2.3.3.1). Catalysed by citrate synthase: CS (108402231).
* Isocitrate <=> Oxalosuccinate. Isocitrate + NADP+ <=> Oxalosuccinate + NADPH + H+ (R01899, EC 1.1.1.42). Catalysed by isocitrate dehydrogenase: IDH2, IDH1.
* Oxalosuccinate <=> 2-Oxoglutarate. Oxalosuccinate <=> 2-Oxoglutarate + CO2 (R00268, EC 1.1.1.42). Catalysed by isocitrate dehydrogenase: IDH2, IDH1.
* 2-Oxoglutarate <=> L-Glutamate. L-Glutamate + NADP+ + H2O <=> 2-Oxoglutarate + Ammonia + NADPH + H+ (R00248, EC 1.4.1.3). Catalysed by glutamate dehydrogenase (NAD(P)+): GLUD1 (108409233).
* Glutaryl-CoA <=> Crotonoyl-CoA. Glutaryl-CoA + Electron-transferring flavoprotein <=> Crotonoyl-CoA + Reduced electron-transferring flavoprotein + CO2 (R02488, EC 1.3.8.6). Catalysed by glutaryl-CoA dehydrogenase: GCDH (108399659).
* L-2-Aminoadipate <=> 2-Oxoadipate. L-2-Aminoadipate + 2-Oxoglutarate <=> 2-Oxoadipate + L-Glutamate (R01939, EC 2.6.1.39). Catalysed by kynurenine/2-aminoadipate aminotransferase: AADAT (108404791).
* Glycine <=> L-Serine. 5,10-Methylenetetrahydrofolate + Glycine + H2O <=> Tetrahydrofolate + L-Serine (R00945, EC 2.1.2.1). Catalysed by glycine hydroxymethyltransferase: SHMT2 (108385826), SHMT1 (108395479).
* L-Serine <=> Hydroxypyruvate. L-Serine + Glyoxylate <=> Hydroxypyruvate + Glycine (R00588, EC 2.6.1.45). Catalysed by alanine-glyoxylate transaminase / serine-glyoxylate transaminase / serine-pyruvate transaminase: AGXT (108399793).
* Hydroxypyruvate <=> D-Glycerate. D-Glycerate + NAD+ <=> Hydroxypyruvate + NADH + H+ (R01388, EC 1.1.1.81). Catalysed by glyoxylate/hydroxypyruvate reductase: GRHPR (108397497).
* D-Glycerate <=> 2-Phospho-D-glycerate. D-Glycerate + ATP <=> 2-Phospho-D-glycerate + ADP (R08572, EC 2.7.1.165). Catalysed by glycerate 2-kinase: GLYCTK (108404426).
* 2-Phospho-D-glycerate <=> Phosphoenolpyruvate. 2-Phospho-D-glycerate <=> Phosphoenolpyruvate + H2O (R00658, EC 4.2.1.11). Catalysed by enolase 1/2/3: ENO2 (108384836), ENO3 (108395350), ENO1 (108403841).
* 5-Carboxy-2-pentenoyl-CoA <=> (3S)-3-Hydroxyadipyl-CoA. 5-Carboxy-2-pentenoyl-CoA + H2O <=> (3S)-3-Hydroxyadipyl-CoA (R06942, EC 4.2.1.17). Catalysed by enoyl-CoA hydratase: ECHS1; enoyl-CoA hydratase / 3-hydroxyacyl-CoA dehydrogenase / 3,2-trans-enoyl-CoA isomerase: EHHADH; enoyl-CoA hydratase / long-chain 3-hydroxyacyl-CoA dehydrogenase: HADHA.
* (3S)-3-Hydroxyadipyl-CoA <=> 3-Oxoadipyl-CoA. (3S)-3-Hydroxyadipyl-CoA + NAD+ <=> 3-Oxoadipyl-CoA + NADH + H+ (R06941, EC 1.1.1.35). Catalysed by 3-hydroxyacyl-CoA dehydrogenase: HADH; enoyl-CoA hydratase / 3-hydroxyacyl-CoA dehydrogenase / 3,2-trans-enoyl-CoA isomerase: EHHADH.
* Oxaloacetate <=> L-Aspartate. L-Aspartate + 2-Oxoglutarate <=> Oxaloacetate + L-Glutamate (R00355, EC 2.6.1.1). Catalysed by aspartate aminotransferase, cytoplasmic: GOT1L1 (108409138), GOT1 (108410283); aspartate aminotransferase, mitochondrial: GOT2 (108390314).
* Pyruvate <=> L-Alanine. L-Alanine + 2-Oxoglutarate <=> Pyruvate + L-Glutamate (R00258, EC 2.6.1.2). Catalysed by alanine transaminase: GPT (108401622), GPT2 (108402472).
* Acetate <=> Acetyl-CoA. ATP + Acetate + CoA <=> AMP + Diphosphate + Acetyl-CoA (R00235, EC 6.2.1.1). Catalysed by acetyl-CoA synthetase: ACSS1 (108390440), ACSS2 (108391254).
* Formate + Tetrahydrofolate <=> 10-Formyltetrahydrofolate. Tetrahydrofolate + Formate + ATP <=> ADP + Orthophosphate + 10-Formyltetrahydrofolate (R00943, EC 6.3.4.3). Catalysed by methylenetetrahydrofolate dehydrogenase (NADP+) / methenyltetrahydrofolate cyclohydrolase / formyltetrahydrofolate synthetase: MTHFD1 (108396567).
* 10-Formyltetrahydrofolate <=> 5,10-Methenyltetrahydrofolate. 5,10-Methenyltetrahydrofolate + H2O <=> 10-Formyltetrahydrofolate + H+ (R01655, EC 3.5.4.9). Catalysed by methylenetetrahydrofolate dehydrogenase (NADP+) / methenyltetrahydrofolate cyclohydrolase / formyltetrahydrofolate synthetase: MTHFD1.
* 5,10-Methenyltetrahydrofolate <=> 5,10-Methylenetetrahydrofolate. 5,10-Methylenetetrahydrofolate + NADP+ <=> 5,10-Methenyltetrahydrofolate + NADPH (R01220, EC 1.5.1.5). Catalysed by methylenetetrahydrofolate dehydrogenase (NADP+) / methenyltetrahydrofolate cyclohydrolase / formyltetrahydrofolate synthetase: MTHFD1.
* (2R)-3-Sulfolactate <=> 3-Sulfopyruvate. (2R)-3-Sulfolactate + NAD+ <=> 3-Sulfopyruvate + NADH + H+ (R07136, EC 1.1.1.37). Catalysed by malate dehydrogenase: MDH1; malate dehydrogenase: MDH2.
* 3-Oxopropanoate <=> Acetyl-CoA. 3-Oxopropanoate + CoA + NAD+ <=> Acetyl-CoA + CO2 + NADH + H+ (R00705, EC 1.2.1.18, 1.2.1.27). Catalysed by malonate-semialdehyde dehydrogenase (acetylating) / methylmalonate-semialdehyde dehydrogenase: ALDH6A1 (108385174).
* 3-Oxopropanoate <=> Acetyl-CoA. 3-Oxopropanoate + CoA + NADP+ <=> Acetyl-CoA + CO2 + NADPH + H+ (R00706, EC 1.2.1.18). Catalysed by malonate-semialdehyde dehydrogenase (acetylating) / methylmalonate-semialdehyde dehydrogenase: ALDH6A1.
* Glycerone <=> Glycerone phosphate. ATP + Glycerone <=> ADP + Glycerone phosphate (R01011, EC 2.7.1.29). Catalysed by triose/dihydroxyacetone kinase / FAD-AMP lyase (cyclizing): TKFC (108392383).
* D-Fructose 6-phosphate <=> D-Fructose 1,6-bisphosphate. ATP + D-Fructose 6-phosphate <=> ADP + D-Fructose 1,6-bisphosphate (R00756, EC 2.7.1.11). Catalysed by 6-phosphofructokinase 1: PFKP (108385546), PFKM (108403008), PFKL (108403213).
* (S)-Malate <=> Pyruvate + CO2. (S)-Malate + NADP+ <=> Pyruvate + CO2 + NADPH + H+ (R00216, EC 1.1.1.40). Catalysed by malate dehydrogenase (oxaloacetate-decarboxylating)(NADP+): ME3 (108390213), ME1 (108399057).
* Sulfate <=> Adenylyl sulfate. ATP + Sulfate <=> Diphosphate + Adenylyl sulfate (R00529, EC 2.7.7.4). Catalysed by 3'-phosphoadenosine 5'-phosphosulfate synthase: PAPSS1 (108385033), PAPSS2 (108395669).
* Adenylyl sulfate <=> 3'-Phosphoadenylyl sulfate. ATP + Adenylyl sulfate <=> ADP + 3'-Phosphoadenylyl sulfate (R00509, EC 2.7.1.25). Catalysed by 3'-phosphoadenosine 5'-phosphosulfate synthase: PAPSS1, PAPSS2.
* Acetaldehyde <=> Acetate. Acetaldehyde + NAD+ + H2O <=> Acetate + NADH + H+ (R00710, EC 1.2.1.3). Catalysed by aldehyde dehydrogenase (NAD+): ALDH16A1 (108400301), ALDH2 (108406796), ALDH3A2 (108409202), ALDH1B1 (108410110); aldehyde dehydrogenase family 9 member A1: ALDH9A1 (108402717); aldehyde dehydrogenase family 7 member A1: ALDH7A1 (108401917).
* Acetaldehyde <=> Acetate. Acetaldehyde + NADP+ + H2O <=> Acetate + NADPH + H+ (R00711, EC 1.2.1.5). Catalysed by aldehyde dehydrogenase (NAD(P)+): ALDH3B1 (108405835).
* Ethylene oxide <=> Ethylene glycol. Ethylene oxide + H2O <=> Ethylene glycol (R05842, EC 3.3.2.10). Catalysed by soluble epoxide hydrolase / lipid-phosphate phosphatase: EPHX2 (108394328).
* Glycolate <=> Glyoxylate. Glycolate + NADP+ <=> Glyoxylate + NADPH + H+ (R00465, EC 1.1.1.79). Catalysed by glyoxylate/hydroxypyruvate reductase: GRHPR.
* Glycolate <=> Glyoxylate. Glycolate + Oxygen <=> Glyoxylate + Hydrogen peroxide (R00475, EC 1.1.3.15). Catalysed by (S)-2-hydroxy-acid oxidase: HAO1 (108389694), HAO2 (108390799).
* Succinate <=> Succinyl-CoA. ITP + Succinate + CoA <=> IDP + Orthophosphate + Succinyl-CoA (R00727, EC 6.2.1.4). Catalysed by succinyl-CoA synthetase alpha subunit: SUCLG1 (108384351); succinyl-CoA synthetase beta subunit: SUCLG2 (108405862), SUCLA2 (108406270).
* Fumarate + Acetoacetate <=> 4-Fumarylacetoacetate. Acetoacetate + Fumarate <=> 4-Fumarylacetoacetate + H2O (R01364, EC 3.7.1.2). Catalysed by fumarylacetoacetase: FAH (108408772).
* Pyruvate <=> Phosphoenolpyruvate. ATP + Pyruvate <=> ADP + Phosphoenolpyruvate (R00200, EC 2.7.1.40). Catalysed by pyruvate kinase: PKM (108396911).
* Pyruvate <=> Acetyl-CoA. Pyruvate + CoA + NAD+ <=> Acetyl-CoA + CO2 + NADH + H+ (R00209, EC 1.2.1.104). Catalysed by pyruvate dehydrogenase E1 component subunit alpha: PDHA1 (108400925), PDHA2 (108401242), 108404130; pyruvate dehydrogenase E1 component subunit beta: PDHB (108394911); dihydrolipoyl dehydrogenase: DLD (108398223); pyruvate dehydrogenase E2 component (dihydrolipoyllysine-residue acetyltransferase): DLAT (108396510).
* Succinate semialdehyde <=> Succinate. Succinate semialdehyde + NAD+ + H2O <=> Succinate + NADH + H+ (R00713, EC 1.2.1.24). Catalysed by succinate-semialdehyde dehydrogenase: ALDH5A1 (108385670).
* Oxaloacetate <=> Phosphoenolpyruvate. GTP + Oxaloacetate <=> GDP + Phosphoenolpyruvate + CO2 (R00431, EC 4.1.1.32). Catalysed by phosphoenolpyruvate carboxykinase (GTP): PCK2 (108390378), PCK1 (108390936).
* Oxaloacetate <=> Phosphoenolpyruvate. ITP + Oxaloacetate <=> IDP + Phosphoenolpyruvate + CO2 (R00726, EC 4.1.1.32). Catalysed by phosphoenolpyruvate carboxykinase (GTP): PCK2, PCK1.
* L-Glutamate <=> 2-Oxoglutarate. L-Glutamate + NAD+ + H2O <=> 2-Oxoglutarate + Ammonia + NADH + H+ (R00243, EC 1.4.1.3). Catalysed by glutamate dehydrogenase (NAD(P)+): GLUD1.
* 2-Oxoglutarate <=> Succinyl-CoA. 2-Oxoglutarate + CoA + NAD+ <=> Succinyl-CoA + CO2 + NADH + H+ (R08549, EC 1.2.1.105). Catalysed by 2-oxoglutarate dehydrogenase E1 component: OGDHL (108399067), OGDH (108404365); dihydrolipoyl dehydrogenase: DLD; 2-oxoglutarate dehydrogenase E2 component (dihydrolipoamide succinyltransferase): DLST (108383444).
* L-Glutamate <=> 4-Aminobutanoate. L-Glutamate <=> 4-Aminobutanoate + CO2 (R00261, EC 4.1.1.15). Catalysed by glutamate decarboxylase: GAD1 (108400770), GAD2 (108403035).
* 4-Aminobutanoate <=> Succinate semialdehyde. 4-Aminobutanoate + 2-Oxoglutarate <=> Succinate semialdehyde + L-Glutamate (R01648, EC 2.6.1.19). Catalysed by 4-aminobutyrate aminotransferase / (S)-3-amino-2-methylpropionate transaminase: ABAT (108398943).
* L-Glutamate <=> L-Glutamyl-tRNA(Glu). tRNA(Glu) + L-Glutamate + ATP <=> L-Glutamyl-tRNA(Glu) + Diphosphate + AMP (R05578, EC 6.1.1.17). Catalysed by glutamyl-tRNA synthetase: EARS2 (108392766); bifunctional glutamyl/prolyl-tRNA synthetase: 108387119.
* 5-Aminolevulinate <=> Porphobilinogen. 2 5-Aminolevulinate <=> Porphobilinogen + 2 H2O (R00036, EC 4.2.1.24). Catalysed by porphobilinogen synthase: ALAD (108389732).
* Porphobilinogen <=> Hydroxymethylbilane. 4 Porphobilinogen + H2O <=> Hydroxymethylbilane + 4 Ammonia (R00084, EC 2.5.1.61). Catalysed by hydroxymethylbilane synthase: HMBS (108390908).
* Hydroxymethylbilane <=> Uroporphyrinogen III. Hydroxymethylbilane <=> Uroporphyrinogen III + H2O (R03165, EC 4.2.1.75). Catalysed by uroporphyrinogen-III synthase: UROS (108383815).
* Isocitrate <=> 2-Oxoglutarate. Isocitrate + NAD+ <=> 2-Oxoglutarate + CO2 + NADH + H+ (R00709, EC 1.1.1.41). Catalysed by isocitrate dehydrogenase (NAD+): IDH3B (108385326), IDH3A (108397412), IDH3G (108402409).
* 3-Phospho-D-glycerate <=> 3-Phosphonooxypyruvate. 3-Phospho-D-glycerate + NAD+ <=> 3-Phosphonooxypyruvate + NADH + H+ (R01513, EC 1.1.1.95). Catalysed by D-3-phosphoglycerate dehydrogenase / 2-oxoglutarate reductase: PHGDH (108390797).
* D-Ribose 5-phosphate <=> 5-Phospho-alpha-D-ribose 1-diphosphate. ATP + D-Ribose 5-phosphate <=> AMP + 5-Phospho-alpha-D-ribose 1-diphosphate (R01049, EC 2.7.6.1). Catalysed by ribose-phosphate pyrophosphokinase: PRPS1 (108395171), PRPS2 (108397209), PRPS1L1 (108400850).
* L-Pipecolate <=> (S)-2,3,4,5-Tetrahydropyridine-2-carboxylate. L-Pipecolate + Oxygen <=> (S)-2,3,4,5-Tetrahydropyridine-2-carboxylate + Hydrogen peroxide (R02204, EC 1.5.3.7). Catalysed by sarcosine oxidase / L-pipecolate oxidase: PIPOX (108408270).
* L-2-Aminoadipate 6-semialdehyde <=> L-2-Aminoadipate. L-2-Aminoadipate 6-semialdehyde + NAD+ + H2O <=> L-2-Aminoadipate + NADH + H+ (R03102, EC 1.2.1.31). Catalysed by aldehyde dehydrogenase family 7 member A1: ALDH7A1.
* L-2-Aminoadipate 6-semialdehyde <=> L-2-Aminoadipate. L-2-Aminoadipate 6-semialdehyde + NADP+ + H2O <=> L-2-Aminoadipate + NADPH + H+ (R03103, EC 1.2.1.31). Catalysed by aldehyde dehydrogenase family 7 member A1: ALDH7A1.
* L-Serine <=> 5,10-Methylenetetrahydromethanopterin. L-Serine + 5,6,7,8-Tetrahydromethanopterin <=> 5,10-Methylenetetrahydromethanopterin + Glycine + H2O (R09099, EC 2.1.2.1). Catalysed by glycine hydroxymethyltransferase: SHMT2, SHMT1.
* 2-Phospho-D-glycerate <=> 3-Phospho-D-glycerate (R01518, EC 5.4.2.11). Catalysed by 2,3-bisphosphoglycerate-dependent phosphoglycerate mutase: PGAM1 (108399859), PGAM2 (108406235); bisphosphoglycerate/phosphoglycerate mutase: BPGM (108396501).
* alpha-D-Glucose 6-phosphate <=> beta-D-Fructose 6-phosphate (R02740, EC 5.3.1.9). Catalysed by glucose-6-phosphate isomerase: GPI.
* Homogentisate <=> 4-Maleylacetoacetate. Homogentisate + Oxygen <=> 4-Maleylacetoacetate (R02519, EC 1.13.11.5). Catalysed by homogentisate 1,2-dioxygenase: HGD (108391573).
* 4-Maleylacetoacetate <=> 4-Fumarylacetoacetate (R03181, EC 5.2.1.2). Catalysed by maleylacetoacetate isomerase: GSTZ1 (108391779).
* 3-Fumarylpyruvate <=> Fumarate + Pyruvate. 3-Fumarylpyruvate + H2O <=> Fumarate + Pyruvate (R01085, EC 3.7.1.5). Catalysed by acylpyruvate hydrolase: FAHD1 (108384445).
* Gentisate aldehyde <=> 2,5-Dihydroxybenzoate. 2,5-Dihydroxybenzoate + Hydrogen peroxide <=> Gentisate aldehyde + Oxygen + H2O (R02657, EC 1.2.3.1). Catalysed by aldehyde oxidase: AOX1 (108391579), 108391580, 108391581.
* S-(Hydroxymethyl)glutathione <=> S-Formylglutathione. S-(Hydroxymethyl)glutathione + NAD+ <=> S-Formylglutathione + NADH + H+ (R06983, EC 1.1.1.284). Catalysed by S-(hydroxymethyl)glutathione dehydrogenase / alcohol dehydrogenase: 108405575, 108408943.
* S-Formylglutathione <=> Formate. S-Formylglutathione + H2O <=> Formate + Glutathione (R00527, EC 3.1.2.12). Catalysed by S-formylglutathione hydrolase: 108396696, ESD (108400857).
* 5-Methyltetrahydrofolate <=> 5,10-Methylenetetrahydrofolate. 5-Methyltetrahydrofolate + NADP+ <=> 5,10-Methylenetetrahydrofolate + NADPH + H+ (R01224, EC 1.5.1.53). Catalysed by methylenetetrahydrofolate reductase (NADPH): MTHFR (108385719).
* D-Gluconic acid <=> 6-Phospho-D-gluconate. ATP + D-Gluconic acid <=> ADP + 6-Phospho-D-gluconate (R01737, EC 2.7.1.12). Catalysed by gluconokinase: IDNK (108408305).
* Xanthine <=> Urate. Xanthine + NAD+ + H2O <=> Urate + NADH + H+ (R02103, EC 1.17.1.4). Catalysed by xanthine dehydrogenase/oxidase: XDH (108404078).
* Urate <=> 5-Hydroxyisourate. Urate + Oxygen + H2O <=> 5-Hydroxyisourate + Hydrogen peroxide (R02106, EC 1.7.3.3). Catalysed by urate oxidase: 108386581.
* 5-Hydroxyisourate <=> 5-Hydroxy-2-oxo-4-ureido-2,5-dihydro-1H-imidazole-5-carboxylate. 5-Hydroxyisourate + H2O <=> 5-Hydroxy-2-oxo-4-ureido-2,5-dihydro-1H-imidazole-5-carboxylate (R06601, EC 3.5.2.17). Catalysed by 5-hydroxyisourate hydrolase: 108398340.
* Allantoate <=> (S)-Ureidoglycolate + Urea. Allantoate + H2O <=> (S)-Ureidoglycolate + Urea (R02422, EC 3.5.3.4). Catalysed by allantoicase: ALLC (108407650).
* Ammonia <=> L-Glutamine. ATP + L-Glutamate + Ammonia <=> ADP + Orthophosphate + L-Glutamine (R00253, EC 6.3.1.2). Catalysed by glutamine synthetase: GLUL (108405130).
* 1,3,7-Trimethyluric acid <=> 3,6,8-Trimethylallantoin. 1,3,7-Trimethyluric acid + Oxygen + 2 H2O <=> 3,6,8-Trimethylallantoin + CO2 + Hydrogen peroxide (R07981, EC 1.7.3.3). Catalysed by urate oxidase: 108386581.
* 3'-Phosphoadenylyl sulfate <=> Adenylyl sulfate. 3'-Phosphoadenylyl sulfate + H2O <=> Adenylyl sulfate + Orthophosphate (R00508, EC 3.1.3.7). Catalysed by 3'(2'), 5'-bisphosphate nucleotidase: BPNT1 (108383869); Golgi-resident PAP phosphatase: BPNT2 (108408436).
* Hydrogen sulfide <=> S-Sulfanylglutathione. Hydrogen sulfide + Glutathione + Quinone <=> S-Sulfanylglutathione + Hydroquinone (R11929, EC 1.8.5.8). Catalysed by eukaryotic sulfide quinone oxidoreductase: SQOR (108402368).
* S-Sulfanylglutathione <=> Sulfite. S-Sulfanylglutathione + Oxygen + H2O <=> Glutathione + Sulfite (R08678, EC 1.13.11.18). Catalysed by sulfur dioxygenase: ETHE1 (108407776).
* Methanethiol <=> Hydrogen sulfide. Methanethiol + Oxygen + H2O <=> Hydrogen sulfide + Formaldehyde + Hydrogen peroxide (R01851, EC 1.8.3.4). Catalysed by methanethiol oxidase: SELENBP1 (108406309).
* Thiosulfate <=> Sulfite. Thiosulfate + Cyanide ion <=> Sulfite + Thiocyanate (R01931, EC 2.8.1.1). Catalysed by thiosulfate/3-mercaptopyruvate sulfurtransferase: MPST (108392657), TST (108392658), 118969692.
* Carbamoyl phosphate <=> Ammonia + CO2. 2 ATP + Ammonia + CO2 + H2O <=> 2 ADP + Orthophosphate + Carbamoyl phosphate (R00149, EC 6.3.4.16). Catalysed by carbamoyl-phosphate synthase (ammonia): CPS1 (108396990).
* D-Glucose 1-phosphate <=> UDP-glucose. UTP + D-Glucose 1-phosphate <=> Diphosphate + UDP-glucose (R00289, EC 2.7.7.9). Catalysed by UTP--glucose-1-phosphate uridylyltransferase: UGP2 (108405703).
* UDP-glucose <=> UDP-glucuronate. UDP-glucose + H2O + 2 NAD+ <=> UDP-glucuronate + 2 NADH + 2 H+ (R00286, EC 1.1.1.22). Catalysed by UDPglucose 6-dehydrogenase: UGDH (108399182).
* O-Phospho-L-serine <=> L-Serine. O-Phospho-L-serine + H2O <=> L-Serine + Orthophosphate (R00582, EC 3.1.3.3). Catalysed by phosphoserine phosphatase: PSPH (108405613).
* Ethanol <=> Acetaldehyde. Ethanol + NADP+ <=> Acetaldehyde + NADPH + H+ (R00746, EC 1.1.1.2). Catalysed by alcohol dehydrogenase (NADP+): AKR1A1 (108401896).
* Ethanol <=> Acetaldehyde. Ethanol + NAD+ <=> Acetaldehyde + NADH + H+ (R00754, EC 1.1.1.1). Catalysed by S-(hydroxymethyl)glutathione dehydrogenase / alcohol dehydrogenase: 108405575, 108408943.
* D-Fructose <=> D-Fructose 1-phosphate. ATP + D-Fructose <=> ADP + D-Fructose 1-phosphate (R00866, EC 2.7.1.3). Catalysed by ketohexokinase: KHK (108391207).
* D-Fructose 1-phosphate <=> Glycerone phosphate. D-Fructose 1-phosphate <=> Glycerone phosphate + D-Glyceraldehyde (R02568, EC 4.1.2.13). Catalysed by fructose-bisphosphate aldolase, class I: ALDOC, ALDOB, ALDOA.
* alpha-D-Glucose <=> beta-D-Glucose (R01602, EC 5.1.3.3). Catalysed by aldose 1-epimerase: GALM (108406114).
* D-Glucono-1,5-lactone <=> D-Gluconic acid. D-Glucono-1,5-lactone + H2O <=> D-Gluconic acid (R01519, EC 3.1.1.17). Catalysed by gluconolactonase: RGN (108398837).
* beta-D-Glucose <=> beta-D-Glucose 6-phosphate. ATP + beta-D-Glucose <=> ADP + beta-D-Glucose 6-phosphate (R01600, EC 2.7.1.1, 2.7.1.2). Catalysed by hexokinase: HKDC1 (108388525), HK2 (108389977), HK1 (108395133), HK3 (108402203); glucokinase: GCK (108394025).
* beta-D-Glucose <=> beta-D-Glucose 6-phosphate. beta-D-Glucose + ADP <=> beta-D-Glucose 6-phosphate + AMP (R09086, EC 2.7.1.147). Catalysed by ADP-dependent glucokinase: ADPGK (108394720).
* alpha-D-Glucose <=> alpha-D-Glucose 6-phosphate. ATP + alpha-D-Glucose <=> ADP + alpha-D-Glucose 6-phosphate (R01786, EC 2.7.1.1, 2.7.1.2). Catalysed by hexokinase: HKDC1, HK2, HK1, HK3; glucokinase: GCK.
* alpha-D-Glucose <=> alpha-D-Glucose 6-phosphate. alpha-D-Glucose + ADP <=> alpha-D-Glucose 6-phosphate + AMP (R09085, EC 2.7.1.147). Catalysed by ADP-dependent glucokinase: ADPGK.
* D-Glucose 1-phosphate <=> alpha-D-Glucose 6-phosphate (R00959, EC 5.4.2.2). Catalysed by phosphoglucomutase: PGM1 (108389943); phosphoglucomutase / phosphopentomutase: PGM2 (108387604), 108407884.
* Butanoyl-CoA <=> Crotonoyl-CoA. Butanoyl-CoA + FAD <=> FADH2 + Crotonoyl-CoA (R01175, EC 1.3.8.1). Catalysed by butyryl-CoA dehydrogenase: ACADS (108397688).
* Benzoyl phosphate <=> Benzoate. Benzoyl phosphate + H2O <=> Benzoate + Orthophosphate (R01421, EC 3.6.1.7). Catalysed by acylphosphatase: ACYP2 (108398853), ACYP1 (108399230).
* Pyridoxal <=> 4-Pyridoxate. Pyridoxal + Oxygen + H2O <=> 4-Pyridoxate + Hydrogen peroxide (R01709, EC 1.2.3.1). Catalysed by aldehyde oxidase: AOX1, 108391580, 108391581.
* Pyridoxamine <=> Pyridoxal. Pyridoxamine + H2O + Oxygen <=> Pyridoxal + Ammonia + Hydrogen peroxide (R01710, EC 1.4.3.5). Catalysed by pyridoxamine 5'-phosphate oxidase: PNPO (108396606).
* Pyridoxine <=> Pyridoxal. Pyridoxine + Oxygen <=> Pyridoxal + Hydrogen peroxide (R01711, EC 1.4.3.5). Catalysed by pyridoxamine 5'-phosphate oxidase: PNPO.
* L-Threonine <=> Glycine. L-Threonine <=> Glycine + Acetaldehyde (R00751, EC 4.1.2.48). Catalysed by threonine aldolase: 108407803.
* (S)-Lactate <=> Pyruvate. (S)-Lactate + NAD+ <=> Pyruvate + NADH + H+ (R00703, EC 1.1.1.27). Catalysed by L-lactate dehydrogenase: 108395079, LDHB (108398359), 108405097, LDHA (108405102).
* epsilon-Caprolactone <=> 6-Hydroxyhexanoic acid. epsilon-Caprolactone + H2O <=> 6-Hydroxyhexanoic acid (R03751, EC 3.1.1.17). Catalysed by gluconolactonase: RGN.
* 6-Hydroxyhexanoic acid <=> Adipate semialdehyde. 6-Hydroxyhexanoic acid + NADP+ <=> Adipate semialdehyde + NADPH + H+ (R05231, EC 1.1.1.2). Catalysed by alcohol dehydrogenase (NADP+): AKR1A1.
* 3-Hydroxy-3-(4-methylpent-3-en-1-yl)glutaryl-CoA <=> 7-Methyl-3-oxo-6-octenoyl-CoA. 3-Hydroxy-3-(4-methylpent-3-en-1-yl)glutaryl-CoA <=> 7-Methyl-3-oxo-6-octenoyl-CoA + Acetate (R08090, EC 4.1.3.4). Catalysed by hydroxymethylglutaryl-CoA lyase: HMGCLL1 (108390567).
* 3-Hydroxy-5-methylhex-4-enoyl-CoA <=> 5-Methyl-3-oxo-4-hexenoyl-CoA. 3-Hydroxy-5-methylhex-4-enoyl-CoA + NAD+ <=> 5-Methyl-3-oxo-4-hexenoyl-CoA + NADH + H+ (R08094, EC 1.1.1.35). Catalysed by 3-hydroxyacyl-CoA dehydrogenase: HADH.
* O-Phospho-L-serine <=> 3-Phosphonooxypyruvate. O-Phospho-L-serine + 2-Oxoglutarate <=> 3-Phosphonooxypyruvate + L-Glutamate (R04173, EC 2.6.1.52). Catalysed by phosphoserine aminotransferase: PSAT1 (108395658).
* Protoanemonin <=> cis-Acetylacrylate. Protoanemonin + H2O <=> cis-Acetylacrylate (R05510, EC 3.1.1.45). Catalysed by carboxymethylenebutenolidase: CMBL (108396096).
* cis-4-Carboxymethylenebut-2-en-4-olide <=> 2-Maleylacetate. cis-4-Carboxymethylenebut-2-en-4-olide + H2O <=> 2-Maleylacetate (R03893, EC 3.1.1.45). Catalysed by carboxymethylenebutenolidase: CMBL.
* Chloroacetaldehyde <=> Chloroacetic acid. Chloroacetaldehyde + NAD+ + H2O <=> Chloroacetic acid + NADH + H+ (R05286, EC 1.2.1.3). Catalysed by aldehyde dehydrogenase (NAD+): ALDH16A1, ALDH2, ALDH3A2, ALDH1B1.
* trans-3-Chloro-2-propene-1-ol <=> trans-3-Chloroallyl aldehyde. trans-3-Chloro-2-propene-1-ol + NAD+ <=> trans-3-Chloroallyl aldehyde + NADH + H+ (R05233, EC 1.1.1.1). Catalysed by S-(hydroxymethyl)glutathione dehydrogenase / alcohol dehydrogenase: 108405575, 108408943.
* trans-3-Chloroallyl aldehyde <=> trans-3-Chloroacrylic acid. trans-3-Chloroallyl aldehyde + H2O <=> trans-3-Chloroacrylic acid + 2 H+ (R05237, EC 1.2.1.3). Catalysed by aldehyde dehydrogenase (NAD+): ALDH16A1, ALDH2, ALDH3A2, ALDH1B1.
* cis-3-Chloro-2-propene-1-ol <=> cis-3-Chloroallyl aldehyde. cis-3-Chloro-2-propene-1-ol + NAD+ <=> cis-3-Chloroallyl aldehyde + NADH + H+ (R05234, EC 1.1.1.1). Catalysed by S-(hydroxymethyl)glutathione dehydrogenase / alcohol dehydrogenase: 108405575, 108408943.
* cis-3-Chloroallyl aldehyde <=> cis-3-Chloroacrylic acid. cis-3-Chloroallyl aldehyde + H2O <=> cis-3-Chloroacrylic acid + 2 H+ (R05238, EC 1.2.1.3). Catalysed by aldehyde dehydrogenase (NAD+): ALDH16A1, ALDH2, ALDH3A2, ALDH1B1.
* Phenylacetaldehyde <=> Phenylacetic acid. Phenylacetaldehyde + NAD+ + H2O <=> Phenylacetic acid + NADH + H+ (R02536, EC 1.2.1.5). Catalysed by aldehyde dehydrogenase (NAD(P)+): ALDH3B1.
* Phenylacetaldehyde <=> Phenylacetic acid. Phenylacetaldehyde + NADP+ + H2O <=> Phenylacetic acid + NADPH + H+ (R02537, EC 1.2.1.5). Catalysed by aldehyde dehydrogenase (NAD(P)+): ALDH3B1.
* cis-2-Chloro-4-carboxymethylenebut-2-en-1,4-olide <=> 2-Chloromaleylacetate. cis-2-Chloro-4-carboxymethylenebut-2-en-1,4-olide + H2O <=> 2-Chloromaleylacetate (R05511, EC 3.1.1.45). Catalysed by carboxymethylenebutenolidase: CMBL.
* trans-4-Carboxymethylenebut-2-en-4-olide <=> 2-Maleylacetate. trans-4-Carboxymethylenebut-2-en-4-olide + H2O <=> 2-Maleylacetate (R06838, EC 3.1.1.45). Catalysed by carboxymethylenebutenolidase: CMBL.
* 2,5-Dichloro-carboxymethylenebut-2-en-4-olide <=> 2,5-Dichloro-4-oxohex-2-enedioate. 2,5-Dichloro-carboxymethylenebut-2-en-4-olide + H2O <=> 2,5-Dichloro-4-oxohex-2-enedioate (R06835, EC 3.1.1.45). Catalysed by carboxymethylenebutenolidase: CMBL.
* 1-Hydroxymethylnaphthalene <=> 1-Naphthaldehyde. 1-Hydroxymethylnaphthalene + NAD+ <=> 1-Naphthaldehyde + NADH + H+ (R06917, EC 1.1.1.1). Catalysed by S-(hydroxymethyl)glutathione dehydrogenase / alcohol dehydrogenase: 108405575, 108408943.
* (2-Naphthyl)methanol <=> 2-Naphthaldehyde. (2-Naphthyl)methanol + NAD+ <=> 2-Naphthaldehyde + NADH + H+ (R06927, EC 1.1.1.1). Catalysed by S-(hydroxymethyl)glutathione dehydrogenase / alcohol dehydrogenase: 108405575, 108408943.
* 2,4-Diamino-6-nitrotoluene <=> 4-Acetamido-2-amino-6-nitrotoluene. 2,4-Diamino-6-nitrotoluene + Acetyl-CoA <=> 4-Acetamido-2-amino-6-nitrotoluene + CoA (R08036, EC 2.3.1.5). Catalysed by arylamine N-acetyltransferase: 108388000, 108401168.
* 5-Fluoromuconolactone <=> 2-Maleylacetate. 5-Fluoromuconolactone + H2O <=> 2-Maleylacetate + Hydrofluoric acid (R08120, EC 3.1.1.45). Catalysed by carboxymethylenebutenolidase: CMBL.
* 4-Fluoromuconolactone <=> 2-Maleylacetate. 4-Fluoromuconolactone + H2O <=> 2-Maleylacetate + Hydrofluoric acid (R08121, EC 3.1.1.45). Catalysed by carboxymethylenebutenolidase: CMBL.
* L-Fucose <=> L-Fucono-1,5-lactone. L-Fucose + NAD+ <=> L-Fucono-1,5-lactone + NADH + H+ (R08926, EC 1.1.1.122). Catalysed by D-threo-aldose 1-dehydrogenase: HSD17B14 (108400321).
* L-Fuconate <=> 2-Dehydro-3-deoxy-L-fuconate. L-Fuconate <=> 2-Dehydro-3-deoxy-L-fuconate + H2O (R03688, EC 4.2.1.68). Catalysed by L-fuconate dehydratase: ENOSF1 (108396835).
* 2,3,5-Trichlorodienelactone <=> 2,3,5-Trichloromaleylacetate. 2,3,5-Trichlorodienelactone + H2O <=> 2,3,5-Trichloromaleylacetate (R09136, EC 3.1.1.45). Catalysed by carboxymethylenebutenolidase: CMBL.
* 3-Chloro-2-methyldienelactone <=> 3-Chloro-2-methylmaleylacetate. 3-Chloro-2-methyldienelactone + H2O <=> 3-Chloro-2-methylmaleylacetate (R09220, EC 3.1.1.45). Catalysed by carboxymethylenebutenolidase: CMBL.
* 2-Chloro-5-methyl-cis-dienelactone <=> 2-Chloro-5-methylmaleylacetate. 2-Chloro-5-methyl-cis-dienelactone + H2O <=> 2-Chloro-5-methylmaleylacetate (R09222, EC 3.1.1.45). Catalysed by carboxymethylenebutenolidase: CMBL.

[Other genes on the map]
* AMACR (108401910): alpha-methylacyl-CoA racemase [K01796; EC 5.1.99.4]
* FUOM (108395406): fucose mutarotase isoform X1 [K02431; EC 5.1.3.29]
* PDHX (108395360): dihydrolipoamide dehydrogenase-binding protein of pyruvate dehydrogenase complex [K13997]

This pathway is Microbial metabolism in diverse environments - Manis javanica (Malayan pangolin).
KEGG pathway mjv01120
Class: Pathway map

[Modules complete in this genome]
* Pentose phosphate pathway (Pentose phosphate cycle) (M00004)
* Pentose phosphate pathway, oxidative phase, glucose-6P => ribulose-5P (M00006)
* Pentose phosphate pathway, non-oxidative phase, fructose-6P => ribose-5P (M00007)
